One subsystem of Lactobacillus agilis strain Marseille (Tjmoutinho/Lactobacillus), a genome-scale metabolic model of Ligilactobacillus agilis: 11 reactions and 10 genes.
The model file names no subsystems; reactions are grouped by the subsystem or pathway that their identifiers have in BiGG, VMH, KEGG or MetaCyc, so a group may be only a fragment of its pathway.

- H2O + 5-Methylthioadenosine ⇌ Adenine + 5-Methylthio-D-ribose in the cytosol. Methylthioadenosine methylthioribohydrolase (EC 3.2.2.16, 3.2.2.9), encoded by 1601_._5_._peg_._2022 and 1601_._5_._peg_._2022.
- H2O + S-Adenosyl-homocysteine ⇌ Adenine + S-Ribosylhomocysteine in the cytosol. S-Adenosyl-L-homocysteine homocysteinylribohydrolase (EC 3.2.2.9), encoded by 1601_._5_._peg_._2022 and 1601_._5_._peg_._2022.
- H2S + O-Acetyl-L-serine → Acetate + L-Cysteine in the cytosol. O3-acetyl-L-serine:hydrogen-sulfide 2-amino-2-carboxyethyltransferase (EC 2.5.1.47, 2.5.1.65), encoded by 1601_._5_._peg_._711.
- Acetyl-CoA + L-Homoserine → CoA + O-Acetyl-L-homoserine in the cytosol. Acetyl-CoA:L-homoserine O-acetyltransferase (EC 2.3.1.31), encoded by 1601_._5_._peg_._414.
- H2S2O3 + O-Acetyl-L-homoserine + trdrd → Acetate + H+ + Sulfite + Homocysteine + trdox in the cytosol. O-acetyl-L-homoserine acetate-lyase (L-homocysteine forming), encoded by 1601_._5_._peg_._1210.
- S-Adenosyl-L-methionine + Homocysteine → S-Adenosyl-homocysteine + L-Methionine + H+ in the cytosol. S-Adenosyl-L-methionine:L-homocysteine S-methyltransferase (EC 2.1.1.10), encoded by 1601_._5_._peg_._941.
- H2O + ATP + L-Methionine → Phosphate + PPi + S-Adenosyl-L-methionine + H+ in the cytosol. ATP:L-methionine S-adenosyltransferase (EC 2.5.1.6), encoded by 1601_._5_._peg_._1277.
- H2S + O-Acetyl-L-homoserine → Acetate + Homocysteine in the cytosol. O-acetyl-L-homoserine:hydrogen sulfide S-(3-amino-3-carboxypropyl)transferase (EC 2.5.1.49, 4.2.99.10), encoded by 1601_._5_._peg_._1210.
- NAD + 3-Mercaptolactate ⇌ NADH + H+ + Mercaptopyruvate in the cytosol. 3-Mercaptolactate:NAD+ oxidoreductase (EC 1.1.1.27), encoded by 1601_._5_._peg_._269 or 1601_._5_._peg_._446.
- Succinyl-CoA + L-Homoserine → CoA + O-Succinyl-L-homoserine in the cytosol. Succinyl-CoA:L-homoserine O-succinyltransferase (EC 2.3.1.46), encoded by 1601_._5_._peg_._1211 or 1601_._5_._peg_._712.
- H2S + O-Succinyl-L-homoserine → Succinate + Homocysteine in the cytosol. O4-succinyl-L-homoserine:hydrogen sulfide S-(3-amino-3-carboxypropyl)transferase (EC 2.5.1.-, 2.5.1.48), encoded by 1601_._5_._peg_._1210.

Subsystem: Cysteine and methionine metabolism